Chloroalkane and chloroalkene degradation in Fusobacterium nucleatum
Subsystem of 155615.5 (emmamglass/Bacterial_Pathogens_GENRE_Database), a genome-scale metabolic model of Fusobacterium nucleatum. It holds 3 reactions and 2 genes.
The model file names no subsystems; reactions are grouped by the subsystem or pathway that their identifiers have in BiGG, VMH, KEGG or MetaCyc, so a group may be only a fragment of its pathway.
Gene identifiers with a prefix, such as dwd:DSCW_30950, appear to be sequence matches in KEGG and can belong to other species.

- Ethyne + H2O + ATP + H+ + Reducedferredoxin <-> Ethylene + ADP + Phosphate + Oxidizedferredoxin in the cytosol. Reduced Ferredoxin:Acetylene Oxidoreductase (Atp-Hydrolysing) (EC 1.18.6.1), encoded by dwd:DSCW_30950.
- cis-3-Chloroallyl aldehyde + H2O -> cis-3-Chloroacrylic acid + 3 H+ in the cytosol. rxn06890 (EC 1.2.1.3), encoded by fnt:HMPREF0405_01251.
- 2-Chloroethanal + H2O + NAD <-> Chloroacetic acid + NADH + 2 H+ in the cytosol. Chloroacetaldehyde:NAD+ oxidoreductase (EC 1.2.1.-, 1.2.1.3), encoded by fnt:HMPREF0405_01251.

Genes: dwd:DSCW_30950, fnt:HMPREF0405_01251